Propanoate metabolism in Prevotella conceptionensis 9403948
Subsystem of AGORA 1.03 Prevotella conceptionensis 9403948, a genome-scale metabolic model of Prevotella conceptionensis 9403948. It holds 8 reactions and 12 genes.

1. Acetoacetyl Coenzyme A:Acetate Coa-Transferase (AACOAT), EC 6.2.1.16
   acetoacetate + ATP + CoA => Acetoacetyl-CoA + AMP + Diphosphate  (cytosol)
   Genes: (g.25401.CDS.1446 or g.25401.CDS.2083 or g.25401.CDS.1596 or g.25401.CDS.2058) and unknown gene

2. 2-Methylisocitrate Dehydratase (MICITDr), EC 4.2.1.99
   (Z)-but-2-ene-1,2,3-tricarboxylate + H2O <=> (2S,3R)-3-hydroxybutane-1,2,3-tricarboxylate  (cytosol)
   Genes: g.25401.CDS.2236 or g.25401.CDS.1896

3. 3-Oxopropanoate:NADP+ oxidoreductase (decarboxylating, CoA-acetylating) (MMSAD5)
   CoA + 3-oxopropanoate + NADP+ <=> H+ + Malonyl-CoA + NADPH  (cytosol)
   Genes: g.25401.CDS.2225

4. Malonyl CoA pyruvate carboxytransferase (MALCOAPYRCT)
   Malonyl-CoA + pyruvate <=> Acetyl-CoA + Oxaloacetate  (cytosol)
   Genes: g.25401.CDS.1186

5. S 2 Methyl 3 oxopropanoyl CoA pyruvate carboxyltransferase (PYRCT)
   (S)-methylmalonyl-CoA(5-) + pyruvate <=> Oxaloacetate + Propanoyl-CoA  (cytosol)
   Genes: g.25401.CDS.1186

6. Phosphate acetyltransferase (PTA2), EC 2.3.1.222, 2.3.1.8
   phosphate + Propanoyl-CoA => CoA + Propanoyl phosphate  (cytosol)
   Genes: g.25401.CDS.406

7. Propionate kinase (PPAKr), EC 2.7.2.15
   ADP + Propanoyl phosphate <=> ATP + propionate  (cytosol)
   Genes: g.25401.CDS.67 or g.25401.CDS.867

8. 2-Oxobutanoate formate lyase (OBTFL), EC 2.3.1, 2.3.1.54
   2-Oxobutanoate + CoA => Formate + Propanoyl-CoA  (cytosol)
   Genes: g.25401.CDS.2701